A KEGG organism pathway
Organism: Chryseobacterium scophthalmum (Prokaryotes > Bacteria > Bacteroidota > Chryseobacterium)
Derived from the reference map by orthology, which does not show that the pathway is active here.
Only part of this genome's gene assignments is listed here.

Reactions:
* 2-Hydroxy-6-ketononatrienedioate => 2-Hydroxy-2,4-pentadienoate. 2-Hydroxy-6-ketononatrienedioate + H2O <=> 2-Hydroxy-2,4-pentadienoate + Fumarate (R06789, EC 3.7.1.14). Catalysed by 2-hydroxy-6-oxonona-2,4-dienedioate hydrolase: ACLB9Y_18400.
* Succinate + 2-Hydroxy-2,4-pentadienoate => 2-Hydroxy-6-oxonona-2,4-diene-1,9-dioate. 2-Hydroxy-2,4-pentadienoate + Succinate <=> 2-Hydroxy-6-oxonona-2,4-diene-1,9-dioate + H2O (R02603, EC 3.7.1.14). Catalysed by 2-hydroxy-6-oxonona-2,4-dienedioate hydrolase: ACLB9Y_18400.
* epsilon-Caprolactone => 6-Hydroxyhexanoic acid. epsilon-Caprolactone + H2O <=> 6-Hydroxyhexanoic acid (R03751, EC 3.1.1.17). Catalysed by gluconolactonase: ACLB9Y_10320.
* 1-Hydroxymethylnaphthalene => 1-Naphthaldehyde. 1-Hydroxymethylnaphthalene + NAD+ <=> 1-Naphthaldehyde + NADH + H+ (R06917, EC 1.1.1.1). Catalysed by alcohol dehydrogenase, propanol-preferring: adhP (ACLB9Y_12985).
* (2-Naphthyl)methanol => 2-Naphthaldehyde. (2-Naphthyl)methanol + NAD+ <=> 2-Naphthaldehyde + NADH + H+ (R06927, EC 1.1.1.1). Catalysed by alcohol dehydrogenase, propanol-preferring: adhP.

Name of this pathway: Degradation of aromatic compounds - Chryseobacterium scophthalmum
KEGG pathway csco01220
Class: Pathway map

Microorganisms are known to be capable of degrading diverse chemical substances including man-made chemicals in the environment that are mostly aromatic compounds. This diagram illustrates combination patterns of reaction modules for biodegradation of aromatic compounds, consisting of three main types of ring dihydroxylation modules, followed by meta- or ortho-cleavage modules, together with an optional preprocessing module for converting methyl group to carboxyl group on the aromatic ring.
